Carnobacterium_maltaromaticum_S41_bc36__testmultiplegenomes.RAST.fbamodel (TheMEMOLab/SalmonMicrobialGenomeAtlas_SMGA): Galactose metabolism
Organism: Carnobacterium maltaromaticum
7 reactions and 29 genes.
The model file names no subsystems; reactions are grouped by the subsystem or pathway that their identifiers have in BiGG, VMH, KEGG or MetaCyc, so a group may be only a fragment of its pathway.

reaction | equation | compartment | EC | gene rule | PMID
rxn02314_c0: ATP:D-tagatose-6-phosphate 1-phosphotransferase | ATP + D-Tagatose 6-phosphate <=> ADP + H+ + D-Tagatose 1,6-biphosphate | cytosol_0 | 2.7.1.11, 2.7.1.144, 2.7.1.56 | Carnobacterium_maltaromaticum_S41_bc36__testmultiplegenomes.RAST.CDS.1744 or (Carnobacterium_maltaromaticum_S41_bc36__testmultiplegenomes.RAST.CDS.2743 or Carnobacterium_maltaromaticum_S41_bc36__testmultiplegenomes.RAST.CDS.2744 or Carnobacterium_maltaromaticum_S41_bc36__testmultiplegenomes.RAST.CDS.134) | -
rxn00787_c0: D tagatose 1 6 bisphosphate D glyceraldehyde 3 phosphate lyase glycerone phosphate forming | D-Tagatose 1,6-biphosphate <=> Glycerone-phosphate + Glyceraldehyde3-phosphate | cytosol_0 | 4.1.2.40 | Carnobacterium_maltaromaticum_S41_bc36__testmultiplegenomes.RAST.CDS.958 or Carnobacterium_maltaromaticum_S41_bc36__testmultiplegenomes.RAST.CDS.959 or Carnobacterium_maltaromaticum_S41_bc36__testmultiplegenomes.RAST.CDS.2742 | -
rxn00214_c0: UDPglucose 4-epimerase | UDP-glucose <=> UDP-galactose | cytosol_0 | 5.1.3.2 | Carnobacterium_maltaromaticum_S41_bc36__testmultiplegenomes.RAST.CDS.3443 or Carnobacterium_maltaromaticum_S41_bc36__testmultiplegenomes.RAST.CDS.17 or Carnobacterium_maltaromaticum_S41_bc36__testmultiplegenomes.RAST.CDS.3082 | -
rxn00358_c0: UDP-D-galactopyranose furanomutase | UDP-galactose <=> UDP-D-galacto-1,4-furanose | cytosol_0 | 5.4.99.9 | Carnobacterium_maltaromaticum_S41_bc36__testmultiplegenomes.RAST.CDS.3857 | -
rxn00575_c0: sucrose glucohydrolase | H2O + Sucrose => D-Glucose + D-Fructose | cytosol_0 | 3.2.1.10, 3.2.1.20, 3.2.1.48 | Carnobacterium_maltaromaticum_S41_bc36__testmultiplegenomes.RAST.CDS.586 or Carnobacterium_maltaromaticum_S41_bc36__testmultiplegenomes.RAST.CDS.585 | -
rxn06934_c0: Protein-N(pai)-phosphohistidine:sugar N(pai)-phosphotransferase | Dulcose + Protein N-pros-phosphohistidine <=> Galactitol 1-phosphate + Protein histidine | cytosol_0 | 2.7.1.69 | Carnobacterium_maltaromaticum_S41_bc36__testmultiplegenomes.RAST.CDS.137 or Carnobacterium_maltaromaticum_S41_bc36__testmultiplegenomes.RAST.CDS.138 or (Carnobacterium_maltaromaticum_S41_bc36__testmultiplegenomes.RAST.CDS.3507 or Carnobacterium_maltaromaticum_S41_bc36__testmultiplegenomes.RAST.CDS.3505 or Carnobacterium_maltaromaticum_S41_bc36__testmultiplegenomes.RAST.CDS.3506) or (Carnobacterium_maltaromaticum_S41_bc36__testmultiplegenomes.RAST.CDS.266 or Carnobacterium_maltaromaticum_S41_bc36__testmultiplegenomes.RAST.CDS.3508 or Carnobacterium_maltaromaticum_S41_bc36__testmultiplegenomes.RAST.CDS.766) or (Carnobacterium_maltaromaticum_S41_bc36__testmultiplegenomes.RAST.CDS.84 or Carnobacterium_maltaromaticum_S41_bc36__testmultiplegenomes.RAST.CDS.3509 or Carnobacterium_maltaromaticum_S41_bc36__testmultiplegenomes.RAST.CDS.265 or Carnobacterium_maltaromaticum_S41_bc36__testmultiplegenomes.RAST.CDS.868) | -
rxn03504_c0: N-Acetyl-D-galactosamine 6-phosphate amidohydrolase | H2O + N-Acetyl-D-galactosamine 6-phosphate <=> Acetate + D-Galactosamine 6-phosphate | cytosol_0 | 3.5.1.25 | (Carnobacterium_maltaromaticum_S41_bc36__testmultiplegenomes.RAST.CDS.466 or Carnobacterium_maltaromaticum_S41_bc36__testmultiplegenomes.RAST.CDS.467 or Carnobacterium_maltaromaticum_S41_bc36__testmultiplegenomes.RAST.CDS.3048) or Carnobacterium_maltaromaticum_S41_bc36__testmultiplegenomes.RAST.CDS.2745 | -

Genes: Carnobacterium_maltaromaticum_S41_bc36__testmultiplegenomes.RAST.CDS.1744, Carnobacterium_maltaromaticum_S41_bc36__testmultiplegenomes.RAST.CDS.2743, Carnobacterium_maltaromaticum_S41_bc36__testmultiplegenomes.RAST.CDS.2744, Carnobacterium_maltaromaticum_S41_bc36__testmultiplegenomes.RAST.CDS.134, Carnobacterium_maltaromaticum_S41_bc36__testmultiplegenomes.RAST.CDS.3443, Carnobacterium_maltaromaticum_S41_bc36__testmultiplegenomes.RAST.CDS.17, Carnobacterium_maltaromaticum_S41_bc36__testmultiplegenomes.RAST.CDS.3082, Carnobacterium_maltaromaticum_S41_bc36__testmultiplegenomes.RAST.CDS.958, Carnobacterium_maltaromaticum_S41_bc36__testmultiplegenomes.RAST.CDS.959, Carnobacterium_maltaromaticum_S41_bc36__testmultiplegenomes.RAST.CDS.2742, Carnobacterium_maltaromaticum_S41_bc36__testmultiplegenomes.RAST.CDS.586, Carnobacterium_maltaromaticum_S41_bc36__testmultiplegenomes.RAST.CDS.585, Carnobacterium_maltaromaticum_S41_bc36__testmultiplegenomes.RAST.CDS.3857, Carnobacterium_maltaromaticum_S41_bc36__testmultiplegenomes.RAST.CDS.137, Carnobacterium_maltaromaticum_S41_bc36__testmultiplegenomes.RAST.CDS.138, Carnobacterium_maltaromaticum_S41_bc36__testmultiplegenomes.RAST.CDS.3507, Carnobacterium_maltaromaticum_S41_bc36__testmultiplegenomes.RAST.CDS.3505, Carnobacterium_maltaromaticum_S41_bc36__testmultiplegenomes.RAST.CDS.3506, Carnobacterium_maltaromaticum_S41_bc36__testmultiplegenomes.RAST.CDS.266, Carnobacterium_maltaromaticum_S41_bc36__testmultiplegenomes.RAST.CDS.3508, Carnobacterium_maltaromaticum_S41_bc36__testmultiplegenomes.RAST.CDS.766, Carnobacterium_maltaromaticum_S41_bc36__testmultiplegenomes.RAST.CDS.84, Carnobacterium_maltaromaticum_S41_bc36__testmultiplegenomes.RAST.CDS.3509, Carnobacterium_maltaromaticum_S41_bc36__testmultiplegenomes.RAST.CDS.265, Carnobacterium_maltaromaticum_S41_bc36__testmultiplegenomes.RAST.CDS.868, Carnobacterium_maltaromaticum_S41_bc36__testmultiplegenomes.RAST.CDS.466, Carnobacterium_maltaromaticum_S41_bc36__testmultiplegenomes.RAST.CDS.467, Carnobacterium_maltaromaticum_S41_bc36__testmultiplegenomes.RAST.CDS.3048, Carnobacterium_maltaromaticum_S41_bc36__testmultiplegenomes.RAST.CDS.2745